Carotenoid biosynthesis in Neisseria mucosa
Subsystem of KBase model GCF_002073715.2, a genome-scale metabolic model of Neisseria mucosa. It holds 3 reactions and 2 genes.
The model file names no subsystems; reactions are grouped by the subsystem or pathway that their identifiers have in BiGG, VMH, KEGG or MetaCyc, so a group may be only a fragment of its pathway.

reaction | equation | compartment | EC | gene rule | PMID
rxn01489_c0: Geranylgeranyl-diphosphate:geranylgeranyl-diphosphate geranylgeranyltransferase | 2 Geranylgeranyl diphosphate -> PPi + H+ + Prephytoene diphosphate | cytosol | 2.5.1.32, 2.5.1.99 | A6J88_RS25220 and A6J88_RS22500 | -
rxn02945_c0: prephytoene diphosphate:geranylgeranyl-diphosphate geranylgeranyltransferase | Prephytoene diphosphate -> PPi + H+ + 15-cis-Phytoene | cytosol | 2.5.1.32 | A6J88_RS25220 and A6J88_RS22500 | -
rxn05031_c0: prephytoene diphosphate:geranylgeranyl-diphosphate geranylgeranyltransferase | Prephytoene diphosphate -> PPi + H+ + Phytoene | cytosol | 2.5.1.32 | A6J88_RS25220 and A6J88_RS22500 | -